Pathway: Sulfur cycle - Sylvia atricapilla (blackcap)
KEGG pathway sati01320
Organism: Sylvia atricapilla (blackcap) (Eukaryotes > Animals > Birds > Passeriformes)
The steps and any description are KEGG's general ones. This genome's genes are matched to them by orthology.
Only part of this genome's gene assignments is listed here.
Class: Pathway map

Reactions
  Sulfate => Adenylyl sulfate. ATP + Sulfate <=> Diphosphate + Adenylyl sulfate (R00529, EC 2.7.7.4). Catalysed by 3'-phosphoadenosine 5'-phosphosulfate synthase: PAPSS1 (136360518), PAPSS2 (136364385).
  Adenylyl sulfate => 3'-Phosphoadenylyl sulfate. ATP + Adenylyl sulfate <=> ADP + 3'-Phosphoadenylyl sulfate (R00509, EC 2.7.1.25). Catalysed by 3'-phosphoadenosine 5'-phosphosulfate synthase: PAPSS1, PAPSS2.
